Orth2011_E.coli_MetabolicNetwork (yashjonjale/iGEM-IITB): Histidine Metabolism
Organism: Escherichia coli str. K-12 substr. MG1655
10 reactions and 9 genes.

- ATP + alpha-D-Ribose 5-phosphate ⇌ AMP + H+ + 5-Phospho-alpha-D-ribose 1-diphosphate in the cytoplasm. phosphoribosylpyrophosphate synthetase (EC 2.7.6.1), encoded by prs [b1207].
- ATP + 5-Phospho-alpha-D-ribose 1-diphosphate → Diphosphate + 1-(5-Phosphoribosyl)-ATP in the cytoplasm. ATP phosphoribosyltransferase (EC 2.4.2.17), encoded by hisG [b2019].
- H2O + 1-(5-Phosphoribosyl)-ATP → H+ + Diphosphate + 1-(5-Phosphoribosyl)-AMP in the cytoplasm. phosphoribosyl-ATP pyrophosphatase (EC 3.6.1.31), encoded by hisI [b2026].
- H2O + 1-(5-Phosphoribosyl)-AMP → 1-(5-Phosphoribosyl)-5-[(5-phosphoribosylamino)methylideneamino]imidazole-4-carboxamide in the cytoplasm. phosphoribosyl-AMP cyclohydrolase (EC 3.5.4.19), encoded by hisI [b2026].
- 1-(5-Phosphoribosyl)-5-[(5-phosphoribosylamino)methylideneamino]imidazole-4-carboxamide ⇌ 5-[(5-phospho-1-deoxyribulos-1-ylamino)methylideneamino]-1-(5-phosphoribosyl)imidazole-4-carboxamide in the cytoplasm. 1-(5-phosphoribosyl)-5-[(5-phosphoribosylamino)methylideneamino)imidazole-4-carboxamide isomerase (EC 5.3.1.16), encoded by hisA [b2024].
- L-Glutamine + 5-[(5-phospho-1-deoxyribulos-1-ylamino)methylideneamino]-1-(5-phosphoribosyl)imidazole-4-carboxamide → 5-Amino-1-(5-Phospho-D-ribosyl)imidazole-4-carboxamide + D-erythro-1-(Imidazol-4-yl)glycerol 3-phosphate + L-Glutamate + H+ in the cytoplasm. Imidazole-glycerol-3-phosphate synthase (EC 2.4.2.-, 4.1.3.-, 4.3.2.), encoded by hisH [b2023] and hisF [b2025].
- D-erythro-1-(Imidazol-4-yl)glycerol 3-phosphate → H2O + 3-(Imidazol-4-yl)-2-oxopropyl phosphate in the cytoplasm. imidazoleglycerol-phosphate dehydratase (EC 4.2.1.19), encoded by hisB [b2022].
- L-Glutamate + 3-(Imidazol-4-yl)-2-oxopropyl phosphate → 2-Oxoglutarate + L-Histidinol phosphate in the cytoplasm. histidinol-phosphate transaminase (EC 2.6.1.9), encoded by hisC [b2021].
- H2O + L-Histidinol phosphate → L-Histidinol + Phosphate in the cytoplasm. histidinol-phosphatase (EC 3.1.3.15), encoded by hisB [b2022].
- H2O + L-Histidinol + 2 NAD+ → 3 H+ + L-Histidine + 2 NADH in the cytoplasm. histidinol dehydrogenase (EC 1.1.1.23), encoded by hisD [b2020].

Genes: hisG, hisD, hisB, hisC, hisH, hisF, hisI, hisA, prs